Organism: Mus musculus
Category: Metabolic
Propagated by homology from PW041657

Description:
A triglyceride (TG, triacylglycerol, TAG, or triacylglyceride) is an ester derived from glycerol and three fatty acids. Triglycerides are the main constituents of body fat in humans and other animals, as well as vegetable fat. They are also present in the blood to enable the bidirectional transference of adipose fat and blood glucose from the liver, and are a major component of human skin oils. (Wikipedia) De novo biosynthesis of triglycerides is also known as the phosphatidic acid pathway, and it is mainly associated with the liver and adipose tissue. All membrane-localized enzymes are coloured dark green in the image. First, dihydroxyacetone phosphate (or glycerone phosphate) from glycolysis is used by the cytosolic enzyme glycerol-3-phosphate dehydrogenase [NAD(+)] to synthesize sn-glycerol 3-phosphate. Second, the mitochondrial outer membrane enzyme glycerol-3-phosphate acyltransferase esterifies an acyl-group to the sn-1 position of sn-glycerol 3-phosphate to form 1-acyl-sn-glycerol 3-phosphate (lysophosphatidic acid or LPA). The next three steps are localized to the endoplasmic reticulum membrane. The enzyme 1-acyl-sn-glycerol-3-phosphate acyltransferase converts LPA into phosphatidic acid (1,2-diacyl-sn-glycerol 3-phosphate) by esterifying an acyl-group to the sn-2 position of the glycerol backbone. Next, magnesium-dependent phosphatidate phosphatase catalyzes the conversion of phosphatidic acid into diacylglycerol. Last, the enzyme diacylglycerol O-acyltransferase synthesizes triacylglycerol from diacylglycerol and a fatty acyl-CoA.

Proteins:
Glycerol-3-phosphate dehydrogenase [NAD(+)], cytoplasmic (Gpd1, P13707)

Metabolites:
Anteisoheneicosanoyl-CoA; Coenzyme A; DG(i-21:0/12:0/0:0); Dihydroxyacetone phosphate; Glycerol 3-phosphate; Hydrogen Ion; Isoheneicosanoyl-CoA; Lauroyl-CoA; LysoPA(i-21:0/0:0); NAD; NADH; PA(i-21:0/12:0); Phosphate; TG(i-21:0/12:0/a-21:0); Water

Reactions among these elements:
1. Dihydroxyacetone phosphate + NADH => Glycerol 3-phosphate + NAD; catalysed by Glycerol-3-phosphate dehydrogenase [NAD(+)], cytoplasmic (Gpd1)
2. Isoheneicosanoyl-CoA + Glycerol 3-phosphate => Coenzyme A + LysoPA(i-21:0/0:0); catalysed by Glycerol-3-phosphate acyltransferase (Gpam)
3. LysoPA(i-21:0/0:0) + Lauroyl-CoA => Coenzyme A + PA(i-21:0/12:0); catalysed by 1-Acyl-sn-glycerol-3-phosphate acyltransferase (Agpat2)
4. PA(i-21:0/12:0) + Water => DG(i-21:0/12:0/0:0) + Phosphate; catalysed by Phosphatidate phosphatase (Lpin1)
5. DG(i-21:0/12:0/0:0) + Anteisoheneicosanoyl-CoA => TG(i-21:0/12:0/a-21:0) + Coenzyme A; catalysed by Diacylglycerol O-acyltransferase

Pathway: De Novo Triacylglycerol Biosynthesis TG(i-21:0/12:0/a-21:0) (PW149790)